AGORA2 Klebsiella pneumoniae UHKPC23: Folate metabolism
Organism: Klebsiella pneumoniae UHKPC23
29 reactions and 42 genes.
Reactions are grouped by the subsystem they have in other AGORA2 strains.

1. 4-amino-4-deoxychorismate synthase (ADCS), EC 2.6.1.85
   chorismate + L-glutamine -> 4-amino-4-deoxychorismate + L-glutamate  (cytoplasm)
   Genes: 1284788.3.2098_21.peg or 1284788.3.2736_22.peg

2. 4-aminobenzoate synthase (ADCL), EC 4.1.3.38
   4-amino-4-deoxychorismate -> 4-Aminobenzoate + proton + Pyruvate  (cytoplasm)
   Genes: 1284788.3.5014.peg

3. dihydropteroate synthase (DHPS), EC 2.5.1.15
   2-Amino-4-hydroxy-6-hydroxymethyl-7,8-dihydropteridine + 4-Aminobenzoate -> Dihydropteroate + Water  (cytoplasm)
   Genes: HK30_RS21035 or WP_002918371.1 or WP_002898157.1

4. dihydrofolate synthase (DHFS), EC 6.3.2.12
   ATP + Dihydropteroate + L-glutamate -> ADP + 7,8-Dihydrofolate + proton + hydrogenphosphate  (cytoplasm)
   Genes: 1284788.3.5277_11_19.peg

5. dihydrofolate reductase (DHFOR2), EC 1.5.1.3
   7,8-Dihydrofolate + Nicotinamide adenine dinucleotide phosphate <-> Folate + Nicotinamide adenine dinucleotide phosphate - reduced  (cytoplasm)
   Genes: HK30_RS25095 or WP_002894255.1 or HK30_RS0126945 or HK30_RS25605 or WP_002888320.1

6. Dihydrofolate Reductase (DHFR), EC 1.5.1.3
   7,8-Dihydrofolate + proton + Nicotinamide adenine dinucleotide phosphate - reduced <-> Nicotinamide adenine dinucleotide phosphate + 5,6,7,8-Tetrahydrofolate  (cytoplasm)
   Genes: 1284788.3.212_12.peg

7. 5-Formyltetrahydrofolate:L-glutamate N-formiminotransferase (5MTHFGLUNFT)
   5-formyltetrahydrofolate(2-) + L-glutamate <-> proton + N-Formyl-L-glutamate + 5,6,7,8-Tetrahydrofolate  (cytoplasm)
   Genes: WP_002919147.1 or HK30_RS11140

8. TetrahydrofolateL-glutamate gamma-ligase (ADP-forming) (FPGS_tm), EC 6.3.2.17
   ATP + L-glutamate + 5,6,7,8-Tetrahydrofolate -> ADP + proton + hydrogenphosphate + Tetrahydrofolyl-[Glu](2)  (cytoplasm)
   Genes: 1284788.3.5277_11_19.peg

9. Glutamate formiminotransferase (EC 2.1.2.5) @ Glutamate formyltransferase (GLUFORT)
   5-Formiminotetrahydrofolate + L-glutamate <-> N-Formimidoyl-L-glutamate + proton + 5,6,7,8-Tetrahydrofolate  (cytoplasm)
   Genes: HK30_RS11140 or WP_002919147.1

10. Glycine Cleavage System (GLYCL), EC 2.1.2.10
   Glycine + Nicotinamide adenine dinucleotide + 5,6,7,8-Tetrahydrofolate -> Carbon dioxide + 5,10-Methylenetetrahydrofolate + Nicotinamide adenine dinucleotide - reduced + Ammonium  (cytoplasm)
   Genes: WP_002909092.1 or WP_004151782.1 or WP_004152007.1 or HK30_RS13935

11. methylenetetrahydrofolate reductase NADPH2 (METFR), EC 1.5.1.20
   5-Methyltetrahydrofolate + Nicotinamide adenine dinucleotide phosphate <-> 2 proton + 5,10-Methylenetetrahydrofolate + Nicotinamide adenine dinucleotide phosphate - reduced  (cytoplasm)
   Genes: HK30_RS11640 or WP_002882952.1

12. Methylenetetrahydrofolate Dehydrogenase (NADP) (MTHFD), EC 1.5.1.5
   5,10-Methylenetetrahydrofolate + Nicotinamide adenine dinucleotide phosphate <-> 5,10-Methenyltetrahydrofolate + Nicotinamide adenine dinucleotide phosphate - reduced  (cytoplasm)
   Genes: HK30_RS04760 and HK30_RS04760

13. aminomethyltransferase (FOMETR)
   5-formyltetrahydrofolate(2-) + proton <-> Water + 5,10-Methenyltetrahydrofolate  (cytoplasm)
   Genes: WP_004152007.1 or HK30_RS13935

14. Methenyltetrahydrofolate Cyclohydrolase (MTHFC), EC 3.5.4.9
   Water + 5,10-Methenyltetrahydrofolate <-> 10-Formyltetrahydrofolate + proton  (cytoplasm)
   Genes: HK30_RS04760 and HK30_RS04760

15. Folylpolyglutamate Synthetase (10Fthf) (FPGS7), EC 6.3.2.17
   10-Formyltetrahydrofolate + ATP + 4 L-glutamate -> 10-formyltetrahydrofolate-[Glu](5) + ADP + 3 Water + proton + hydrogenphosphate  (cytoplasm)
   Genes: HK30_RS00375 and HK30_RS00375

16. formyltetrahydrofolate deformylase (FTHFD), EC 3.5.1.10
   10-Formyltetrahydrofolate + Water -> Formate + proton + 5,6,7,8-Tetrahydrofolate  (cytoplasm)
   Genes: WP_004151854.1 or HK30_RS05610

17. rxn03005 (THFHL)
   N2-Formyl-N1-(5-phospho-D-ribosyl)glycinamide + 2 proton + 5,6,7,8-Tetrahydrofolate <-> N1-(5-Phospho-D-ribosyl)glycinamide + Water + 5,10-Methenyltetrahydrofolate  (cytoplasm)
   Genes: HK30_RS13935 or WP_004152007.1

18. dihydropteroate synthase (FOLD3), EC 2.5.1.15
   2-Amino-4-hydroxy-6-hydroxymethyl-7,8-dihydropteridine diphosphate + 4-Aminobenzoate -> Dihydropteroate + Diphosphate  (cytoplasm)
   Genes: 1284788.3.1124.peg

19. alkaline phosphatase (Dihydroneopterin) (AKP1), EC 3.1.3.1
   7,8-dihydroneopterin 3-triphosphate(4-) + 3 Water -> Dihydroneopterin + 2 proton + 3 hydrogenphosphate  (cytoplasm)
   Genes: WP_004232385.1 or WP_002904854.1 or HK30_RS03945 or WP_002904861.1 or WP_002902516.1

20. dihydroneopterin aldolase (DHNPA), EC 4.1.2.25
   Dihydroneopterin -> 2-Amino-4-hydroxy-6-hydroxymethyl-7,8-dihydropteridine + glycolaldehyde  (cytoplasm)
   Genes: 1284788.3.1805_7.peg

21. 2-amino-4-hydroxy-6-hydroxymethyldihydropteridine diphosphokinase (HPPK), EC 2.7.6.3
   2-Amino-4-hydroxy-6-hydroxymethyl-7,8-dihydropteridine + ATP -> 2-Amino-4-hydroxy-6-hydroxymethyl-7,8-dihydropteridine diphosphate + AMP + proton  (cytoplasm)
   Genes: 1284788.3.984.peg

22. Meso-diaminopimelate D-dehydrogenase (DAPMDH), EC 1.4.1.16
   meso-2,6-Diaminoheptanedioate + Water + Nicotinamide adenine dinucleotide phosphate <-> proton + L-2-Amino-6-oxopimelate + Nicotinamide adenine dinucleotide phosphate - reduced + Ammonium  (cytoplasm)
   Genes: 1284788.3.5126.peg

23. Dihydroneopterin triphosphate pyrophosphatase (DNTPPA), EC 3.6.1.-
   7,8-dihydroneopterin 3-triphosphate(4-) + Water -> Dihydroneopterin monophosphate + proton + Diphosphate  (cytoplasm)

24. Dihydroneopterin monophosphate dephosphorylase (DNMPPA), EC 3.6.1.-
   Dihydroneopterin monophosphate + Water -> Dihydroneopterin + hydrogenphosphate  (cytoplasm)

25. 5-Formethyltetrahydrofolate Cyclo-Ligase (FTHFCL), EC 6.3.3.2
   5-formyltetrahydrofolate(2-) + ATP -> ADP + 5,10-Methenyltetrahydrofolate + hydrogenphosphate  (cytoplasm)
   Genes: WP_002916490.1 or HK30_RS14725 or WP_002905758.1 or WP_002905503.1 or HK30_RS19200

26. GTP 7, 8-8, 9-Dihydrolase (r0120), EC 3.5.4.16
   GTP + Water -> Formamidopyrimidine nucleoside triphosphate  (cytoplasm)
   Genes: HK30_RS02555 or WP_002912741.1 or HK30_RS02740

27. Formamidopyrimidine Nucleoside Triphosphate 7, 8-8, 9-Dihydrolase (r0775), EC 3.5.4.16
   Formamidopyrimidine nucleoside triphosphate + Water -> 2,5-Diaminopyrimidine nucleoside triphosphate + Formate + proton  (cytoplasm)
   Genes: HK30_RS02555 or WP_002912741.1 or HK30_RS02740

28. GTP 7, 8-8, 9-Dihydrolase (r0777), EC 3.5.4.16
   2,5-Diaminopyrimidine nucleoside triphosphate -> 2,5-Diamino-6-(5-triphosphoryl-3,4-trihydroxy-2-oxopentyl)- amino-4-oxopyrimidine  (cytoplasm)
   Genes: HK30_RS02555 or WP_002912741.1 or HK30_RS02740

29. 2-Amino-4-Hydroxy-6- (Erythro-1, 2, 3-Trihydroxypropyl) Dihydropteridine Triphosphate 7, 8-8, 9-Dihydrolase (r0708), EC 3.5.4.16
   7,8-dihydroneopterin 3-triphosphate(4-) + Water -> 2,5-Diamino-6-(5-triphosphoryl-3,4-trihydroxy-2-oxopentyl)- amino-4-oxopyrimidine  (cytoplasm)
   Genes: HK30_RS02555 or HK30_RS02740 or WP_002912741.1

Genes: WP_002919147.1, HK30_RS11140, 1284788.3.5014.peg, 1284788.3.2098_21.peg, 1284788.3.2736_22.peg, WP_004232385.1, WP_002904854.1, HK30_RS03945, WP_002904861.1, WP_002902516.1, 1284788.3.5126.peg, HK30_RS25095, WP_002894255.1, HK30_RS0126945, HK30_RS25605, WP_002888320.1, 1284788.3.212_12.peg, 1284788.3.5277_11_19.peg, 1284788.3.1805_7.peg, HK30_RS21035, WP_002918371.1, WP_002898157.1, 1284788.3.1124.peg, WP_004152007.1, HK30_RS13935, HK30_RS00375, WP_002916490.1, HK30_RS14725, WP_002905758.1, WP_002905503.1, HK30_RS19200, WP_004151854.1, HK30_RS05610, WP_002909092.1, WP_004151782.1, 1284788.3.984.peg, HK30_RS11640, WP_002882952.1, HK30_RS04760, HK30_RS02555, WP_002912741.1, HK30_RS02740